One subsystem of MegaModel for ASV00012 from 7 GCFs (ModelSEED/ProjectNotebooks), a genome-scale metabolic model of an organism or community that the file does not name: 7 reactions and 4 genes.
The model file names no subsystems; reactions are grouped by the subsystem or pathway that their identifiers have in BiGG, VMH, KEGG or MetaCyc, so a group may be only a fragment of its pathway.

1. aconitase (half-reaction A, Citrate hydro-lyase), EC 4.2.1.3
   Citrate ⇌ cis-Aconitate + H2O  (cytosol)
   Genes: HMPREF0981_RS11570 and unknown gene
   MetaNetX MNXR443

2. aconitase (half-reaction B, Isocitrate hydro-lyase), EC 4.2.1.3
   cis-Aconitate + H2O ⇌ Isocitrate  (cytosol)
   Genes: HMPREF0981_RS11570 and unknown gene
   MetaNetX MNXR30609

3. fumarate reductase, EC 1.3.99.1
   Fumarate + Menaquinol 8 → Menaquinone 8 + Succinate  (cytosol)
   MetaNetX MNXR26704

4. fumarate reductase, EC 1.3.99.1
   2-Demethylmenaquinol 8 + Fumarate → 2-Demethylmenaquinone 8 + Succinate  (cytosol)
   MetaNetX MNXR69006

5. Fumarase, EC 4.2.1.2
   Fumarate + H2O ⇌ L-malate  (cytosol)
   Genes: HMPREF0981_RS19550
   Rhea 12463; KEGG R01082; MetaNetX MNXR99705

6. Oxaloacetate synthase, reversible, EC 2.3.3.1, 2.3.3.3, 4.1.3.7
   Citrate + CoA + H+ ⇌ Acetyl-CoA + H2O + Oxaloacetate  (cytosol)
   Genes: HMPREF0981_RS11565
   MetaNetX MNXR1298

7. phosphoenolpyruvate carboxykinase, EC 4.1.1.49
   ATP + Oxaloacetate ⇌ ADP + CO2 + Phosphoenolpyruvate  (cytosol)
   Genes: HMPREF0981_RS19180
   MetaNetX MNXR4383

Subsystem: Citric Acid Cycle